Ether lipid metabolism in Homo sapiens
Subsystem of HepG2model (SysBioChalmers/EnzymeConstrained_humanModels), a genome-scale metabolic model of Homo sapiens. It holds 8 reactions and 24 genes.

- 2 H+ + 2 NADPH + palmitoyl-CoA => CoA + hexadecanol + 2 NADP+ in the peroxisome. HMR_0703 (EC 1.2.1.2), encoded by FAR2 or FAR1.
- 2-acyl-1-alkyl-sn-glycero-3-phosphate + H2O => 1-alkyl-2-acylglycerol + Pi in the cytosol. HMR_7598 (EC 3.1.3.4), encoded by PLPP1 or LPIN2 or PLPPR2 or LPIN3 or LPIN1 or PLPP5 or PLPP3.
- 1-alkyl-2-acylglycerol + CDP-choline => 1-radyl-2-acyl-sn-glycero-3-phosphocholine + CMP in the cytosol. HMR_7600 (EC 2.7.8.2), encoded by CHPT1 or CEPT1.
- 1-radyl-2-acyl-sn-glycero-3-phosphocholine + H2O => 1-organyl-2-lyso-sn-glycero-3-phosphocholine + fatty acid-LD-TG2 pool in the cytosol. HMR_7615 (EC 3.1.1.4), encoded by PLA2G4C or PLA2G12A or PLA2G12B or JMJD7-PLA2G4B or PLA2G1B or PLAAT3 or PLA2G6 or PLA2G2A.
- 1-organyl-2-lyso-sn-glycero-3-phosphocholine + acyl-CoA-LD-TG2 pool => 1-radyl-2-acyl-sn-glycero-3-phosphocholine + CoA in the cytosol. HMR_7614 (EC 2.3.1.23), encoded by LPCAT2 or LPCAT3 or LPCAT1 or LPCAT4.
- 1-alkenyl-2-acylglycerol + CDP-ethanolamine <=> CMP + O-1-alk-1-enyl-2-acyl-sn-glycero-3-phosphoethanolamine in the cytosol. HMR_7604 (EC 2.7.8.1), encoded by CEPT1 or SELENOI.
- H2O + O-1-alk-1-enyl-2-acyl-sn-glycero-3-phosphoethanolamine => 1-(1-alkenyl)-sn-glycero-3-phosphoethanolamine + fatty acid-LD-TG2 pool in the cytosol. HMR_7603 (EC 3.1.1.4), encoded by PLA2G4C or PLA2G12A or PLA2G12B or JMJD7-PLA2G4B or PLA2G1B or PLAAT3 or PLA2G6 or PLA2G2A.
- 1-(1-alkenyl)-sn-glycero-3-phosphoethanolamine + acyl-CoA-LD-TG2 pool => CoA + O-1-alk-1-enyl-2-acyl-sn-glycero-3-phosphoethanolamine in the cytosol. HMR_7602 (EC 2.3.1.23), encoded by LPCAT2 or LPCAT3 or LPCAT1 or LPCAT4.